# Cardiolipin Biosynthesis CL(10:0/14:1(9Z)/20:1(13Z)/24:0) (SMP0003904, PW004702)

Organism: Saccharomyces cerevisiae
Category: Metabolite Pathway / Metabolic

## Description
The biosynthesis of cardiolipin (CL) begins in the endoplasmic reticulum. Glycerone phosphate interacts with an NADPH resulting in the release of NADP and glycerol 3-phosphate. Glycerol 3-phosphate reacts with glycerol-3-phosphate O-acyltransferase resulting in the release of 1-acyl-sn-glycerol 3-phosphate (lysophosphatidic acid or LysoPA). The resulting compound reacts with an acyl-CoA via lysophosphatidate acyltransferase, resulting in the release of a phosphatidic acid (PA or 1,2-diacyl-sn-glycerol 3-phosphate). Phosphatidic acid is transported to the mitochondrial outer membrane. Once in, it gets transported into the mitochondrial inner membrane. The phosphatidic acid reacts with cytidine triphosphate through a phosphatidate cytidyltransferase resulting in the release of a CDP-diacylglycerol (CDP-DG). The resulting compound reacts with a glycerol 3-phosphate through a CDP-diacylglycerol-glycerol-3-phosphate 3-phosphatidyltransferase resulting in the release of cytidine monophosphate and phosphatidylglycerophosphate (PGP). PGP reacts with phosphatidylglycerophosphatase GEP4 resulting in the release of phosphatidylglycerol (PG). PG reacts with a CDP-DG through a cardiolipin synthase resulting in the release of CL and cytidine monophosphate. Cardiolipin remodelling begins with the removal of an acyl chain to form 1-monolysocardiolipin (1-MLCL) via the lipase Cld1p. This is followed by the enzyme Taz1p transferring an acyl chain from a phospholipid (e.g. phosphatidylcholine) to reform cardiolipin.

## Proteins
Glycerol-3-phosphate O-acyltransferase 2 (GPT2, P36148); Glycerol-3-phosphate O-acyltransferase 1 (SCT1, P32784); acyl-CoA:lyso-phospholipid acyltransferase (ALE1, Q08548); Probable 1-acyl-sn-glycerol-3-phosphate acyltransferase (SLC1, P33333); Lipase 4 (TGL4, P36165); Lysophosphatidic acid:oleoyl-CoA acyltransferase 1 (LOA1, Q06508); Lipase 5 (TGL5, Q12043); CDP-diacylglycerol--glycerol-3-phosphate 3-phosphatidyltransferase (PGS1, P25578); Phosphatidate cytidylyltransferase, mitochondrial (TAM41, P53230); Phosphatidylglycerophosphatase GEP4, mitochondrial (GEP4, P38812); Protein UPS1, mitochondrial (UPS1, Q05776); Mitochondrial distribution and morphology protein 34 (MDM34, P53083); Phosphatidate cytidylyltransferase (CDS1, P38221); Mitochondrial distribution and morphology protein 35 (MDM35, O60200); Maintenance of mitochondrial morphology protein 1 (MMM1, P41800); Mitochondrial distribution and morphology protein 10 (MDM10, P18409); Mitochondrial distribution and morphology protein 12 (MDM12, Q92328); Cardiolipin synthase (CMP-forming) (CRD1, Q07560); lipase Cldp1 (CENPK1137D_3078, N1P9W4); transacylase Taz1p (CENPK1137D_1833, N1NWI7)

## Metabolites
(2E)-Hexadecenoyl-CoA; 1-MLCL(0:0/10:0/14:1(9Z)/20:1(13Z)); 1-palmitoylglycerol 3-phosphate; 2-MLCL(16:0/16:0/16:0/0:0); CDP-DG(10:0/14:1(9Z)); CDP-DG(20:1(13Z)/24:0); CL(10:0/14:1(9Z)/20:1(13Z)/24:0); Coenzyme A; Cytidine monophosphate; Cytidine triphosphate; Glycerol 3-phosphate; Glycerone phosphate; Hydrogen Ion; NADP; NADPH; PA(10:0/14:1(9Z)); PG(16:0/16:0); PGP(16:0/16:0); Palmityl-CoA; Phosphate; Pyrophosphate; Water

## Reactions and transport
1. Hydrogen Ion + Glycerone phosphate + NADPH => NADP + Glycerol 3-phosphate
2. (2E)-Hexadecenoyl-CoA + Glycerol 3-phosphate => Coenzyme A + 1-palmitoylglycerol 3-phosphate; catalyst: Glycerol-3-phosphate O-acyltransferase (GPT2, SCT1)
3. Palmityl-CoA + 1-palmitoylglycerol 3-phosphate => Coenzyme A + PA(10:0/14:1(9Z)); catalyst: oleoyl-CoA: lysophosphatidate acyltransferase (LOA1, ALE1, TGL4, SLC1, TGL5)
4. Transport: PA(10:0/14:1(9Z)) [Endoplasmic Reticulum] => PA(10:0/14:1(9Z)) [Mitochondrial Outer Membrane]; transporter: ERMES COMPLEX (MMM1, MDM12, MDM10, MDM34)
5. Transport: PA(10:0/14:1(9Z)) [Mitochondrial Outer Membrane] => PA(10:0/14:1(9Z)) [Inner Membrane]; transporter: Ups1/Mdm35p heterodimer (UPS1, MDM35)
6. Cytidine triphosphate + PA(10:0/14:1(9Z)) + Hydrogen Ion => CDP-DG(10:0/14:1(9Z)) + Pyrophosphate; catalyst: Phosphatidate cytidylyltransferase (CDS1, TAM41); EC 2.7.7.41
7. CDP-DG(10:0/14:1(9Z)) + Glycerol 3-phosphate => Cytidine monophosphate + PGP(16:0/16:0) + Hydrogen Ion; catalyst: CDP-diacylglycerol--glycerol-3-phosphate 3-phosphatidyltransferase (PGS1); EC 2.7.8.5
8. Water + PGP(16:0/16:0) => PG(16:0/16:0) + Phosphate; catalyst: Phosphatidylglycerophosphatase GEP4, mitochondrial (GEP4); EC 3.1.3.27
9. CDP-DG(20:1(13Z)/24:0) + PG(16:0/16:0) => Cytidine monophosphate + Hydrogen Ion + CL(10:0/14:1(9Z)/20:1(13Z)/24:0); catalyst: Cardiolipin synthase (CMP-forming) (CRD1); EC 2.7.8.41
10. CL(10:0/14:1(9Z)/20:1(13Z)/24:0) => CL(10:0/14:1(9Z)/20:1(13Z)/24:0) (the change is not specified)
11. CL(10:0/14:1(9Z)/20:1(13Z)/24:0) => 1-MLCL(0:0/10:0/14:1(9Z)/20:1(13Z)); catalyst: lipase Cldp1 (CENPK1137D_3078)
12. 1-MLCL(0:0/10:0/14:1(9Z)/20:1(13Z)) => 2-MLCL(16:0/16:0/16:0/0:0)
13. 2-MLCL(16:0/16:0/16:0/0:0) => 2-MLCL(16:0/16:0/16:0/0:0) (the change is not specified)
14. 2-MLCL(16:0/16:0/16:0/0:0) => CL(10:0/14:1(9Z)/20:1(13Z)/24:0); catalyst: transacylase Taz1p (CENPK1137D_1833)

## References
PMID 8196651, PMID 7961476, PMID 15210723, PMID 7476212, PMID 8789261, PMID 9169874, PMID 11544256, PMID 8196765, PMID 24374639, PMID 7608137, PMID 1332308, PMID 8972579, PMID 8203164